Propanoate metabolism in Homo sapiens
Subsystem of blankName (saracardoso/Metabolic_Models), a genome-scale metabolic model of Homo sapiens. It holds 21 reactions and 45 genes.

- ATP + CoA + propanoate → AMP + PPi + propanoyl-CoA in the cytosol. MAR00153 (EC 6.2.1.17, 6.2.1.1, 3.1.2.2), encoded by ACSS3 or ACSS2 or ACSS1. PMID 11013297, 11013297, 10843999, 11150295, 1924964, 2009071, 7341659. Closed in the default model.
- AMP + H+ + propanoyl-CoA → CoA + propinol adenylate in the cytosol. MAR04331 (EC 6.2.1.17, 6.2.1.1), encoded by ACSS3 or ACSS2 or ACSS1. PMID 10843999, 1924964, 2009071, 2884217, 7341659. Closed in the default model.
- H2O + OAA + propanoyl-CoA → 2-methylcitrate + CoA + H+ in the cytosol. MAR08078, no gene assigned.
- 2-oxobutyrate + CoA + NAD+ → CO2 + NADH + propanoyl-CoA in the mitochondria. MAR03800 (EC 1.2.7.2), encoded by BCKDHB and DLD and DBT and BCKDHA. PMID 2649080, 283398, 3718468, 9381974.
- FAD + propanoyl-CoA → acrylyl-CoA + FADH2 in the mitochondria. MAR03212 (EC 1.3.99.3), encoded by ACAD10 or ACADM or ACADS or ACAD8 or ACAD9 or ACADSB or ACAD11. Closed in the default model.
- AMP + PPi + propanoyl-CoA → ATP + CoA + propanoate in the mitochondria. MAR03797 (EC 6.2.1.17), encoded by ACSS3 or ACSS2 or ACSS1. PMID 10843999, 11150295, 1924964, 2009071, 7341659. Closed in the default model.
- ATP + H+ + propanoate → PPi + propinol adenylate in the mitochondria. MAR04460 (EC 6.2.1.1, 6.2.1.17), encoded by ACSS3 or ACSS2 or ACSS1. PMID 10843999, 1924964, 2009071, 2884217, 7341659. Closed in the default model.
- 2 propanoyl-CoA → CoA + 2-Methyl-3-Oxo-Valeryl Coenzyme A in the mitochondria. Formation of 2-Methyl-3-Oxo-Valeryl Coa (EC 2.3.1.9), encoded by ACAT1. Closed in the default model.
- H2O + 2-Methyl-3-Oxo-Valeryl Coenzyme A → CoA + H+ + 2-Methyl-3-Oxo-Valerate in the mitochondria. Formation of 2-Methyl-3-Oxo-Valerate, no gene assigned. Closed in the default model.
- H+ + malonyl-CoA → acetyl-CoA + CO2 in the cytosol. MAR04105 (EC 4.1.1.9), encoded by MLYCD. PMID 101148, 10455107, 15003260, 4180063, 4731972, 5578610, 9869665. Closed in the default model.
- H+ + malonyl-CoA → acetyl-CoA + CO2 in the mitochondria. MAR04106 (EC 4.1.1.9), encoded by MLYCD. PMID 101148, 10455107, 15003260, 4180063, 4731972, 5578610, 9869665.
- H+ + malonyl-CoA → acetyl-CoA + CO2 in the peroxisome. MAR04107 (EC 4.1.1.9), encoded by MLYCD. PMID 101148, 10455107, 15003260, 4180063, 4731972, 5578610, 9869665. Closed in the default model.
- ATP + H+ + propanoate → PPi + propinol adenylate in the cytosol. MAR04459 (EC 6.2.1.1, 6.2.1.17), encoded by ACSS3 or ACSS2 or ACSS1. PMID 10843999, 1924964, 2009071, 2884217, 7341659. Closed in the default model.
- acetoacetate + H+ → acetone + CO2 in the mitochondria. MAR04464 (EC 4.1.1.4), no gene assigned. PMID 4076528, 4624981, 963888.
- 3-hydroxypropionyl-CoA + H2O → CoA + H+ + hydracrylate in the mitochondria. MAR04741 (EC 3.1.2.4), encoded by HIBCH. PMID 10989434, 8188708, 8824301.
- hydracrylate + NAD+ → 3-oxopropanoate + H+ + NADH in the mitochondria. MAR04497 (EC 1.1.1.59), encoded by DHCR24. PMID 13672942.
- 3-oxopropanoate + CoA + NAD+ → acetyl-CoA + CO2 + NADH in the mitochondria. MAR04282 (EC 1.2.1.18, 1.2.1.27), encoded by ALDH6A1. PMID 10989432, 1527093, 2768248, 4285894.
- 2 H+ + malonyl-CoA + NADPH → H2O + NADP+ + 3-oxopropionyl-CoA in the mitochondria. MAR09803, no gene assigned. Closed in the default model.
- 3-hydroxypropionyl-CoA + NADP+ → H+ + NADPH + 3-oxopropionyl-CoA in the mitochondria. MAR09804 (EC 1.1.1.-), encoded by HSD17B14 or HSD3B7 or DHRS2 or HTATIP2 or RDH10 or MDH1B or RDH12 or CBR4 or CTBP1 or RDH13 or BDH2 or HSD11B1L or SDR9C7 or SDR16C5 or HSD11B2 or SDR42E2 or SDR42E1 or WWOX or AKR1C1 or ADH5 or AKR1B10 or HSD17B11 or AKR1C4 or HSD17B8 or AKR1B15 or RDH14. Closed in the default model.
- ATP + CoA + propanoate → ADP + Pi + propanoyl-CoA in the cytosol. Acetate Coenzyme A Ligase (ADP-Forming) (EC 6.2.1.13), encoded by ACSS2. PMID 10843999.
- H+ + NADH + 2-Methyl-3-Oxo-Valerate → NAD+ + 2-Methyl-3-Hydroxy-Valerate in the cytosol. Formation of 2-Methyl-3-Hydroxy-Valerate, no gene assigned. Closed in the default model.

Genes: ACSS3, ACSS2, ACSS1, ACAD10, ACADM, ACADS, ACAD8, ACAD9, ACADSB, ACAD11, BCKDHB, DLD, DBT, BCKDHA, MLYCD, ALDH6A1, DHCR24, HIBCH, HSD17B14, HSD3B7, DHRS2, HTATIP2, RDH10, MDH1B, RDH12, CBR4, CTBP1, RDH13, BDH2, HSD11B1L, SDR9C7, SDR16C5, HSD11B2, SDR42E2, SDR42E1, WWOX, AKR1C1, ADH5, AKR1B10, HSD17B11, AKR1C4, HSD17B8, AKR1B15, RDH14, ACAT1